Cardiolipin Biosynthesis CL(22:6(4Z,7Z,10Z,13Z,16Z,19Z)/18:1(9Z)/16:1(9Z)/18:4(6Z,9Z,12Z,15Z)) (SMP0323108)

Organism: Mus musculus
Category: Metabolite Pathway / Metabolic

Description:
Cardiolipin (CL) is an important component of the inner mitochondrial membrane where it constitutes about 20% of the total lipid composition. It is essential for the optimal function of numerous enzymes that are involved in mitochondrial energy metabolism (Wikipedia). Cardiolipin biosynthesis occurs mainly in the mitochondria, but there also exists an alternative synthesis route for CDP-diacylglycerol that takes place in the endoplasmic reticulum. This second route may supplement this pathway. All membrane-localized enzymes are coloured dark green in the image. First, dihydroxyacetone phosphate (or glycerone phosphate) from glycolysis is used by the cytosolic enzyme glycerol-3-phosphate dehydrogenase [NAD(+)] to synthesize sn-glycerol 3-phosphate. Second, the mitochondrial outer membrane enzyme glycerol-3-phosphate acyltransferase esterifies an acyl-group to the sn-1 position of sn-glycerol 3-phosphate to form 1-acyl-sn-glycerol 3-phosphate (lysophosphatidic acid or LPA). Third, the enzyme 1-acyl-sn-glycerol-3-phosphate acyltransferase converts LPA into phosphatidic acid (PA or 1,2-diacyl-sn-glycerol 3-phosphate) by esterifying an acyl-group to the sn-2 position of the glycerol backbone. PA is then transferred to the inner mitochondrial membrane to continue cardiolipin synthesis. Fourth, magnesium-dependent phosphatidate cytidylyltransferase catalyzes the conversion of PA into CDP-diacylglycerol. Fifth, CDP-diacylglycerol--glycerol-3-phosphate 3-phosphatidyltransferase synthesizes phosphatidylglycerophosphate (PGP). Sixth, phosphatidylglycerophosphatase and protein-tyrosine phosphatase dephosphorylates PGP to form phosphatidylglycerol (PG). Last, cardiolipin synthase catalyzes the synthesis of cardiolipin by transferring a phosphatidyl group from a second CDP-diacylglycerol to PG. It requires a divalent metal cation cofactor.

Proteins:
Glycerol-3-phosphate dehydrogenase [NAD(+)], cytoplasmic (Gpd1, P13707); Glycerol-3-phosphate dehydrogenase [NAD(+)], cytoplasmic (Gpd1, Q5DTS5); 1-Acyl-sn-glycerol-3-phosphate acyltransferase epsilon (Agpat5, Q9D1E8); 1-acyl-sn-glycerol-3-phosphate acyltransferase epsilon (Agpat5, Q8CGN6); Phosphatidate cytidylyltransferase 2 (Cds2, Q99L43); Phosphatidate cytidylyltransferase 2 (Cds2, Q6NSU1); CDP-diacylglycerol--glycerol-3-phosphate 3-phosphatidyltransferase, mitochondrial (Pgs1, Q8BHF7); CDP-diacylglycerol--glycerol-3-phosphate 3-phosphatidyltransferase, mitochondrial (Pgs1, Q8R4R7); Phosphatidylglycerophosphatase and protein-tyrosine phosphatase 1 (Ptpmt1, Q66GT5); Phosphatidylglycerophosphatase and protein-tyrosine phosphatase 1 (Ptpmt1, Q9D622); Glycerol-3-phosphate acyltransferase; Cardiolipin synthase

Genes in the diagram:
Gpam, Crls1

Metabolites:
CDP-DG(22:6(4Z,7Z,10Z,13Z,16Z,19Z)/18:1(9Z)); Coenzyme A; Cytidine monophosphate; Cytidine triphosphate; Dihydroxyacetone phosphate; Docosahexaenoyl-CoA; Glycerol 3-phosphate; Hydrogen Ion; LysoPA(22:6(4Z,7Z,10Z,13Z,16Z,19Z)/0:0); NAD; NADH; Oleoyl-CoA; PA(22:6(4Z,7Z,10Z,13Z,16Z,19Z)/18:1(9Z)); PG(16:0/16:0); PGP(22:6(4Z,7Z,10Z,13Z,16Z,19Z)/18:1(9Z)); Phosphate; Pyrophosphate; Water

Reactions among these elements:
1. Dihydroxyacetone phosphate + NADH => Glycerol 3-phosphate + NAD; catalyst: Glycerol-3-phosphate dehydrogenase [NAD(+)], cytoplasmic (Gpd1)
2. Docosahexaenoyl-CoA + Glycerol 3-phosphate => Coenzyme A + LysoPA(22:6(4Z,7Z,10Z,13Z,16Z,19Z)/0:0); catalyst: Glycerol-3-phosphate acyltransferase (Gpam)
3. LysoPA(22:6(4Z,7Z,10Z,13Z,16Z,19Z)/0:0) + Oleoyl-CoA => PA(22:6(4Z,7Z,10Z,13Z,16Z,19Z)/18:1(9Z)) + Coenzyme A; catalyst: 1-Acyl-sn-glycerol-3-phosphate acyltransferase epsilon (Agpat5)
4. Cytidine triphosphate + PA(22:6(4Z,7Z,10Z,13Z,16Z,19Z)/18:1(9Z)) => Pyrophosphate + CDP-DG(22:6(4Z,7Z,10Z,13Z,16Z,19Z)/18:1(9Z)); catalyst: Phosphatidate cytidylyltransferase 2 (Cds2)
5. CDP-DG(22:6(4Z,7Z,10Z,13Z,16Z,19Z)/18:1(9Z)) + Glycerol 3-phosphate => PGP(22:6(4Z,7Z,10Z,13Z,16Z,19Z)/18:1(9Z)) + Cytidine monophosphate; catalyst: CDP-diacylglycerol--glycerol-3-phosphate 3-phosphatidyltransferase, mitochondrial (Pgs1)

References:
PMID 3027100, PMID 3755721, PMID 3015943, PMID 1721057, PMID 16682971, PMID 16141072